One subsystem of all_models_refined (auz107/DS_Lab), a genome-scale metabolic model of Escherichia coli W: 8 reactions and 10 genes.

- Isocitrate → Glyoxylate + Succinate in the cytosol. Isocitrate lyase (EC 4.1.3.1), encoded by ECW_m4374.
- Glyoxylate + H2O + Acetyl CoA → L Malate + H+ + CoA in the cytosol. malate synthase (EC 2.3.3.9), encoded by ECW_m4373 or ECW_m3242.
- L Malate + NAD+ → CO2 + Nicotinamide adenine dinucleotide reduced + Pyruvate in the cytosol. malic enzyme NAD (EC 1.1.1.38, 1.1.1.39), encoded by ECW_m1607.
- L Malate + NADP+ → Nicotinamide adenine dinucleotide phosphate reduced + CO2 + Pyruvate in the cytosol. malic enzyme NADP (EC 1.1.1.40), encoded by ECW_m2682.
- H2O + Diphosphate → 2 Phosphate + H+ in the cytosol. inorganic diphosphatase (EC 3.6.1.1), encoded by ECW_m4588 or ECW_m2725 or ECW_m2950.
- H2O + Inorganic triphosphate → Phosphate + H+ + Diphosphate in the cytosol. inorganic triphosphatase (EC 3.6.1.25), encoded by ECW_m2950 or ECW_m2725.
- H2O + Phosphoenolpyruvate + CO2 → Phosphate + H+ + Oxaloacetate in the cytosol. phosphoenolpyruvate carboxylase (EC 4.1.1.31), encoded by ECW_m4312.
- Oxaloacetate + ATP → ADP + Phosphoenolpyruvate + CO2 in the cytosol. phosphoenolpyruvate carboxykinase (EC 4.1.1.49), encoded by ECW_m3658.

Genes: ECW_m4374, ECW_m4373, ECW_m3242, ECW_m1607, ECW_m2682, ECW_m4588, ECW_m2725, ECW_m2950, ECW_m4312, ECW_m3658

Subsystem: Anaplerotic Reactions